fatty acid beta-oxidation II (peroxisome) in an organism or community that the file does not name
Subsystem of CFT073 (PaulineGHG/aucomana), a genome-scale metabolic model of an organism or community that the file does not name. It holds 4 reactions and 10 genes.

1. 2,3,4-saturated fatty acyl-CoA synthetase (ACYLCOASYN-RXN)
   a 2,3,4-saturated fatty acid + CoA + ATP → a 2,3,4-saturated fatty acyl CoA + diphosphate + AMP  (cytosol)
   Genes: (c2209) or (c3109)

2. Putative crotonase (ENOYL-COA-HYDRAT-RXN)
   a (2E)-2-enoyl-CoA + H2O → a 2,3,4-saturated (3S)-3-hydroxyacyl-CoA  (cytosol)
   Genes: (c2886) or (c4793) or (c5301) or (c5023)

3. (S)-3-hydroxyacyl-CoA:NAD+ oxidoreductase (OHACYL-COA-DEHYDROG-RXN)
   a 2,3,4-saturated (3S)-3-hydroxyacyl-CoA + NAD+ → NADH + a 2,3,4-saturated 3-oxoacyl-CoA + H+  (cytosol)
   Genes: (c2886) or (c4793) or (c2467)

4. Probable 3-ketoacyl-CoA thiolase (KETOACYLCOATHIOL-RXN)
   CoA + a 2,3,4-saturated 3-oxoacyl-CoA → a 2,3,4-saturated fatty acyl CoA + acetyl-CoA  (cytosol)
   Genes: (c4792) or (c2887) or (c2767)